One subsystem of EMBL GEMs Lactobacillus mindensis DSM 14500, a genome-scale metabolic model of Lactobacillus mindensis DSM 14500: 34 reactions and 21 genes.
The model file names no subsystems; reactions are grouped by the subsystem or pathway that their identifiers have in BiGG, VMH, KEGG or MetaCyc, so a group may be only a fragment of its pathway.

1. D-alanine-D-alanine ligase (reversible), EC 6.3.2.4
   2 D-Alanine + ATP <=> ADP + D-Alanyl-D-alanine + H+ + Phosphate  (cytosol)
   Genes: WP_057887987.1

2. UDP-N-acetylmuramoyl-L-alanyl-D-glutamyl-meso-2,6-diaminopimeloyl-D-alanyl-D-alanine synthetase, EC 6.3.2.10
   D-Alanyl-D-alanine + ATP + UDP-N-acetylmuramoyl-L-alanyl-D-gamma-glutamyl-meso-2,6-diaminopimelate => ADP + H+ + Phosphate + UDP-N-acetylmuramoyl-L-alanyl-D-glutamyl-meso-2,6-diaminopimeloyl-D-alanyl-D-alanine  (cytosol)
   Genes: WP_057888446.1

3. Phospho-N-acetylmuramoyl-pentapeptide-transferase (meso-2,6-diaminopimelate), EC 2.7.8.13
   Undecaprenyl phosphate + UDP-N-acetylmuramoyl-L-alanyl-D-glutamyl-meso-2,6-diaminopimeloyl-D-alanyl-D-alanine => Undecaprenyl-diphospho-N-acetylmuramoyl-L-alanyl-D-glutamyl-meso-2,6-diaminopimeloyl-D-alanyl-D-alanine + UMP  (cytosol)
   Genes: WP_057887324.1

4. UDP-N-acetylglucosamine-N-acetylmuramyl-(pentapeptide)pyrophosphoryl-undecaprenol N-acetylglucosamine transferase, EC 2.4.1.227
   UDP-N-acetyl-D-glucosamine + Undecaprenyl-diphospho-N-acetylmuramoyl-L-alanyl-D-glutamyl-meso-2,6-diaminopimeloyl-D-alanyl-D-alanine => H+ + Undecaprenyl-diphospho-N-acetylmuramoyl-(N-acetylglucosamine)-L-ala-D-glu-meso-2,6-diaminopimeloyl-D-ala-D-ala + UDP  (cytosol)
   Genes: WP_057887386.1

5. PBP substrate translocator
   Undecaprenyl-diphospho-N-acetylmuramoyl-(N-acetylglucosamine)-L-ala-D-glu-meso-2,6-diaminopimeloyl-D-ala-D-ala [cytosol] <=> Undecaprenyl-diphospho-N-acetylmuramoyl-(N-acetylglucosamine)-L-ala-D-glu-meso-2,6-diaminopimeloyl-D-ala-D-ala [extracellular space]

6. Murein polymerizing transglycosylase 2 (three linked units)
   Two linked disacharide pentapeptide murein units (uncrosslinked, middle of chain) + Undecaprenyl-diphospho-N-acetylmuramoyl-(N-acetylglucosamine)-L-ala-D-glu-meso-2,6-diaminopimeloyl-D-ala-D-ala => H+ + Three linked disacharide pentapeptide murein units (uncrosslinked, middle of chain) + Undecaprenyl diphosphate  (extracellular space)
   Genes: WP_057887699.1

7. Murein crosslinking transpeptidase 1A:(A2pm->D-ala) (periplasm)
   Three linked disacharide pentapeptide murein units (uncrosslinked, middle of chain) => 2 D-Alanine + Three disacharide linked murein units (pentapeptide crosslinked tetrapeptide (A2pm->D-ala) tetrapeptide corsslinked tetrapeptide (A2pm->D-ala)) (middle of chain)  (extracellular space)
   Genes: WP_057887699.1

8. Murein D,D-carboxypeptidase (murein5px4px4p) (periplasm), EC 3.4.16.4
   H2O + Three disacharide linked murein units (pentapeptide crosslinked tetrapeptide (A2pm->D-ala) tetrapeptide corsslinked tetrapeptide (A2pm->D-ala)) (middle of chain) => D-Alanine + Three disacharide linked murein units (tetrapeptide crosslinked tetrapeptide (A2pm->D-ala) & tetrapeptide corsslinked tetrapeptide (A2pm->D-ala)) (middle of chain)  (extracellular space)
   Genes: WP_057888367.1

9. Undecaprenyl-diphosphatase (periplasm)
   H2O + Undecaprenyl diphosphate => H+ + Phosphate + Undecaprenyl phosphate  (extracellular space)
   Genes: WP_057888511.1

10. Murein polymerizing transglycosylase
   2 Undecaprenyl-diphospho-N-acetylmuramoyl-(N-acetylglucosamine)-L-ala-D-glu-meso-2,6-diaminopimeloyl-D-ala-D-ala => 2 H+ + Two linked disacharide pentapeptide murein units (uncrosslinked, middle of chain) + 2 Undecaprenyl diphosphate  (extracellular space)
   Genes: WP_057887699.1

11. Murein crosslinking transpeptidase 1A:(A2pm->D-ala) (periplasm)
   Two linked disacharide pentapeptide murein units (uncrosslinked, middle of chain) => D-Alanine + Two disacharide linked murein units, pentapeptide crosslinked tetrapeptide (A2pm->D-ala) (middle of chain)  (extracellular space)
   Genes: WP_057887699.1

12. Murein D,D-carboxypeptidase (murein5px4p) (periplasm), EC 3.4.16.4
   H2O + Two disacharide linked murein units, pentapeptide crosslinked tetrapeptide (A2pm->D-ala) (middle of chain) => D-Alanine + Two disacharide linked murein units, tetrapeptide corsslinked tetrapeptide (A2pm->D-ala) (middle of chain)  (extracellular space)
   Genes: WP_057888367.1

13. Murein crosslinking transpeptidase 1B:(A2pm->A2pm) (periplasm)
   Two linked disacharide pentapeptide murein units (uncrosslinked, middle of chain) => D-Alanyl-D-alanine + Two disacharide linked murein units, pentapeptide corsslinked tripeptide (A2pm->A2pm) (middle of chain)  (extracellular space)
   Genes: WP_057887699.1

14. Murein D,D-carboxypeptidase (murein5p5p) (periplasm), EC 3.4.16.4
   H2O + Two linked disacharide pentapeptide murein units (uncrosslinked, middle of chain) => D-Alanine + Two linked disacharide pentapeptide and tetrapeptide murein units (uncrosslinked, middle of chain)  (extracellular space)
   Genes: WP_057888367.1

15. Murein D,D-carboxypeptidase (murein5p4p) (periplasm), EC 3.4.16.4
   H2O + Two linked disacharide pentapeptide and tetrapeptide murein units (uncrosslinked, middle of chain) => D-Alanine + Two linked disacharide tetrapeptide murein units (uncrosslinked, middle of chain)  (extracellular space)
   Genes: WP_057888367.1

16. Fatty-acid-CoA thioesterase (tetradecanoate), EC 3.1.2.2
   H2O + Tetradecanoyl-CoA (n-C14:0CoA) => CoA + H+ + Tetradecanoate (n-C14:0)  (cytosol)
   Genes: WP_057888671.1

17. Fatty-acid-CoA thioesterase (hexadecanoate), EC 3.1.2.22
   H2O + Palmitoyl-CoA (n-C16:0CoA) => CoA + H+ + Hexadecanoate (n-C16:0)  (cytosol)
   Genes: WP_057888671.1

18. Fatty-acid-CoA thioesterase (hexadecenoate)
   H2O + Hexadecenoyl-CoA (n-C16:1CoA) => CoA + H+ + Hexadecenoate (n-C16:1)  (cytosol)
   Genes: WP_057888671.1

19. Fatty-acid-CoA ligase (tetradecenoate transport via vectoral Co-A coupling)
   ATP [cytosol] + CoA [cytosol] + H+ [periplasm] + Tetradecenoate (n-C14:1) [periplasm] => AMP [cytosol] + H+ [cytosol] + Diphosphate [cytosol] + Tetradecenoyl-CoA (n-C14:1CoA) [cytosol]

20. Fatty-acid-CoA thioesterase (tetradecenoate)
   H2O + Tetradecenoyl-CoA (n-C14:1CoA) => CoA + H+ + Tetradecenoate (n-C14:1)  (cytosol)

21. Glucosamine-1-phosphate N-acetyltransferase, EC 2.3.1.157
   Acetyl-CoA + D-Glucosamine 1-phosphate => N-Acetyl-D-glucosamine 1-phosphate + CoA + H+  (cytosol)
   Genes: WP_057888460.1

22. UDP-N-acetylglucosamine diphosphorylase, EC 2.7.7.23
   N-Acetyl-D-glucosamine 1-phosphate + H+ + UTP => Diphosphate + UDP-N-acetyl-D-glucosamine  (cytosol)
   Genes: WP_057888460.1

23. UDP-N-acetylglucosamine 1-carboxyvinyltransferase, EC 2.5.1.7
   Phosphoenolpyruvate + UDP-N-acetyl-D-glucosamine => Phosphate + UDP-N-acetyl-3-O-(1-carboxyvinyl)-D-glucosamine  (cytosol)
   Genes: WP_057887297.1 or WP_057888450.1

24. UDP-N-acetylenolpyruvoylglucosamine reductase, EC 1.3.1.98
   H+ + NADPH + UDP-N-acetyl-3-O-(1-carboxyvinyl)-D-glucosamine => NADP+ + UDP-N-acetylmuramate  (cytosol)
   Genes: WP_057888860.1

25. UDP-N-acetylmuramoyl-L-alanine synthetase, EC 6.3.2.8
   L-Alanine + ATP + UDP-N-acetylmuramate => ADP + H+ + Phosphate + UDP-N-acetylmuramoyl-L-alanine  (cytosol)
   Genes: WP_057887887.1

26. UDP-N-acetylmuramoyl-L-alanyl-D-glutamate synthetase, EC 6.3.2.9
   ATP + D-Glutamate + UDP-N-acetylmuramoyl-L-alanine => ADP + H+ + Phosphate + UDP-N-acetylmuramoyl-L-alanyl-D-glutamate  (cytosol)
   Genes: WP_057887325.1

27. UDP-N-acetylmuramoyl-L-alanyl-D-glutamyl-meso-2,6-diaminopimelate synthetase, EC 6.3.2.13
   Meso-2,6-Diaminoheptanedioate + ATP + UDP-N-acetylmuramoyl-L-alanyl-D-glutamate => ADP + H+ + Phosphate + UDP-N-acetylmuramoyl-L-alanyl-D-gamma-glutamyl-meso-2,6-diaminopimelate  (cytosol)
   Genes: WP_057887752.1 or WP_057888366.1

28. UTP-glucose-1-phosphate uridylyltransferase (irreversible), EC 2.7.7.9
   D-Glucose 1-phosphate + H+ + UTP => Diphosphate + UDPglucose  (cytosol)
   Genes: WP_057888653.1

29. Glutamine-fructose-6-phosphate transaminase, EC 2.6.1.16
   D-Fructose 6-phosphate + L-Glutamine => D-Glucosamine 6-phosphate + L-Glutamate  (cytosol)
   Genes: WP_057888865.1

30. Phosphoglucosamine mutase, EC 5.4.2.10
   D-Glucosamine 1-phosphate <=> D-Glucosamine 6-phosphate  (cytosol)
   Genes: WP_057888864.1

31. Glutamate racemase, EC 5.1.1.3
   D-Glutamate <=> L-Glutamate  (cytosol)
   Genes: WP_057888099.1

32. Murein D,D-carboxypeptidase (murein5p3p) (periplasm), EC 3.4.16.4
   H2O + Two linked disacharide pentapeptide and tripeptide murein units (uncrosslinked, middle of chain) => D-Alanine + Two linked disacharide tetrapeptide and tripeptide murein units (uncrosslinked, middle of chain)  (extracellular space)
   Genes: WP_057888367.1

33. Myo-inositol 1-phosphatase, EC 3.1.3.25
   H2O + 1D-myo-Inositol 1-phosphate => Myo-Inositol + Phosphate  (cytosol)
   Genes: WP_057887352.1

34. Undecaprenyl-diphosphatase
   H2O + Undecaprenyl diphosphate => H+ + Phosphate + Undecaprenyl phosphate  (cytosol)
   Genes: WP_057888511.1

Genes: WP_057887987.1, WP_057888671.1, WP_057888460.1, WP_057888653.1, WP_057888865.1, WP_057888099.1, WP_057887699.1, WP_057888367.1, WP_057887352.1, WP_057887324.1, WP_057888864.1, WP_057887752.1, WP_057888366.1, WP_057887297.1, WP_057888450.1, WP_057887386.1, WP_057887325.1, WP_057887887.1, WP_057888860.1, WP_057888511.1, WP_057888446.1

Subsystem: Cell Envelope Biosynthesis